One subsystem of tullyi_protein (tomstoten/bionetwork_project), a genome-scale metabolic model of an organism or community that the file does not name: 6 reactions and 6 genes.
The model file names no subsystems; reactions are grouped by the subsystem or pathway that their identifiers have in BiGG, VMH, KEGG or MetaCyc, so a group may be only a fragment of its pathway.
Gene identifiers with a prefix, such as kal:KALB_1452, appear to be sequence matches in KEGG and can belong to other species.

reaction | equation | compartment | EC | gene rule | PMID
Anaerobic Cobalt Chelatase | Co2+ + Sirohydrochlorin <-> Cobalt-precorrin 2 + 2 H+ | cytosol | 4.99.1.3 | kal:KALB_1452 | -
S-Adenosyl-L-Methionine:Cobalt-Precorrin-5B (C1)-Methyltransferase | Cobalt-precorrin 5B + S-Adenosyl-L-methionine <-> Cobalt-precorrin 6 + S-Adenosyl-homocysteine + H+ | cytosol | 2.1.1.195 | pth:PTH_0951 or fpr:FP2_02770 | -
Glutamate--Trna Ligase | tRNA-Glu + ATP + L-Glutamate <-> L-Glutamyl-tRNA-Glu + PPi + AMP + H+ | cytosol | 6.1.1.17, 6.1.1.24 | mgf:MGF_5602 | -
Coproporphyrinogen-Iii:S-Adenosyl-L-Methionine Oxidoreductase(Decarboxylating) | CoproporphyrinogenIII + 2 S-Adenosyl-L-methionine <-> ProtoporphyrinogenIX + 2 5'-Deoxyadenosine + 2 CO2 + 2 L-Methionine | cytosol | 1.3.98.3, 1.3.99.22 | uur:UU274 | -
Protoporphyrinogen-IX:oxygen oxidoreductase | 3 O2 + 2 ProtoporphyrinogenIX <-> 6 H2O + 2 Protoporphyrin | cytosol | 1.3.3.4 | - | -
Ferroxidase, Iron Ii:Oxygen Oxidoreductase | O2 + 4 Fe2+ + 4 H+ <-> 4 fe3 + 2 H2O | cytosol | 1.16.3.1 | gob:Gobs_1471 | -

Subsystem: Porphyrin and chlorophyll metabolism